One subsystem of SRR9220396.asm1 (Gibbons-Lab/2021_microbiome_course_data), a genome-scale metabolic model of an organism or community that the file does not name: 15 reactions and 19 genes.
The model file names no subsystems; reactions are grouped by the subsystem or pathway that their identifiers have in BiGG, VMH, KEGG or MetaCyc, so a group may be only a fragment of its pathway.

1. Aminopropanol dehydrogenase reversible, EC 1.1.1.75, 2.3.1.37
   Aminoacetone + H+ + NADH ⇌ 1-Aminopropan-2-ol + NAD+  (cytosol)
   Genes: k141_135_48
   Rhea 16517, 16518; KEGG R03759; MetaNetX MNXR95894

2. Aspartate kinase, EC 2.7.2.4
   L-Aspartate + ATP ⇌ 4-Phospho-L-aspartate + ADP  (cytosol)
   Genes: k141_109_30 or k141_167_5 or k141_169_13
   Rhea 23776, 23777; KEGG R00480; MetaNetX MNXR96085

3. Aspartate-semialdehyde dehydrogenase, EC 1.2.1.11
   L-Aspartate 4-semialdehyde + NADP+ + Phosphate ⇌ 4-Phospho-L-aspartate + H+ + NADPH  (cytosol)
   Genes: k141_169_12
   Rhea 24284, 24285; KEGG R02291; MetaNetX MNXR96039

4. L-allo-threonine dehydrogenase, EC 1.1.1.381
   L-Allo-threonine + NADP+ ⇌ L-2-Amino-3-oxobutanoate + H+ + NADPH  (cytosol)
   Genes: k141_193_8 or k141_87_66
   Rhea 30055, 30056; KEGG R10851; MetaNetX MNXR96121

5. Homoserine dehydrogenase (NADPH), EC 1.1.1.3
   L-Homoserine + NADP+ ⇌ L-Aspartate 4-semialdehyde + H+ + NADPH  (cytosol)
   Genes: k141_109_30 or k141_169_13
   Rhea 15761, 15762; KEGG R01775; MetaNetX MNXR100734

6. Dihydrodipicolinate synthase
   L-Aspartate 4-semialdehyde + Pyruvate → 2,3-Dihydrodipicolinate + 2 H2O + H+  (cytosol)
   Genes: k141_169_9
   Rhea 14845, 14846; MetaNetX MNXR125801

7. Dihydrodipicolinate reductase (NADPH), EC 1.3.1.26
   2,3-Dihydrodipicolinate + H+ + NADPH → NADP+ + 2,3,4,5-Tetrahydrodipicolinate  (cytosol)
   Genes: k141_169_10
   MetaNetX MNXR134418

8. Tetrahydrodipicolinate succinylase, EC 2.3.1.117
   H2O + Succinyl-CoA + 2,3,4,5-Tetrahydrodipicolinate → CoA + N-Succinyl-2-L-amino-6-oxoheptanedioate  (cytosol)
   Genes: k141_169_11
   Rhea 17325, 17326; KEGG R04365; MetaNetX MNXR104806

9. Succinyldiaminopimelate transaminase, EC 2.6.1.17
   2-Oxoglutarate + N-Succinyl-LL-2,6-diaminoheptanedioate ⇌ L-Glutamate + N-Succinyl-2-L-amino-6-oxoheptanedioate  (cytosol)
   Genes: k141_135_29 or k141_169_15
   Rhea 11960, 11961; KEGG R04475; MetaNetX MNXR104301

10. Homoserine kinase, EC 2.7.1.39
   ATP + L-Homoserine → ADP + H+ + O-Phospho-L-homoserine  (cytosol)
   Genes: k141_41_15
   Rhea 13985, 13986; KEGG R01771; MetaNetX MNXR100737

11. Succinyl-diaminopimelate desuccinylase, EC 3.5.1.18
   H2O + N-Succinyl-LL-2,6-diaminoheptanedioate → LL-2,6-Diaminoheptanedioate + Succinate  (cytosol)
   Genes: k141_111_41 or k141_189_30 or k141_25_84
   Rhea 22608, 22609; KEGG R02734; MetaNetX MNXR104300

12. Diaminopimelate epimerase, EC 5.1.1.7
   LL-2,6-Diaminoheptanedioate ⇌ Meso-2,6-Diaminoheptanedioate  (cytosol)
   Genes: k141_169_8
   Rhea 15393, 15394; KEGG R02735; MetaNetX MNXR97143

13. Diaminopimelate decarboxylase, EC 4.1.1.20
   Meso-2,6-Diaminoheptanedioate + H+ → CO2 + L-Lysine  (cytosol)
   Genes: k141_169_7
   Rhea 15101, 15102; KEGG R00451; MetaNetX MNXR97141

14. Threonine aldolase, EC 4.1.2.48, 4.1.2.5
   L-Threonine → Acetaldehyde + Glycine  (cytosol)
   Genes: k141_168_43
   Rhea 19625, 19626; KEGG R00751; MetaNetX MNXR104833

15. L-allo-Threonine Aldolase
   L-Allo-threonine → Acetaldehyde + Glycine  (cytosol)
   Genes: k141_168_43

Genes: k141_135_48, k141_169_12, k141_109_30, k141_167_5, k141_169_13, k141_193_8, k141_87_66, k141_169_7, k141_169_8, k141_169_10, k141_169_9, k141_41_15, k141_111_41, k141_189_30, k141_25_84, k141_135_29, k141_169_15, k141_169_11, k141_168_43

Subsystem: Threonine and Lysine Metabolism